Cysteine and methionine metabolism in Treponema pallidum subsp. pallidum str. Nichols
Subsystem of Treponema pallidum subsp. pallidum str. Nichols (ModelSEED/ProjectNotebooks), a genome-scale metabolic model of Treponema pallidum subsp. pallidum str. Nichols. It holds 4 reactions and 3 genes.
The model file names no subsystems; reactions are grouped by the subsystem or pathway that their identifiers have in BiGG, VMH, KEGG or MetaCyc, so a group may be only a fragment of its pathway.

- L-Methionine + H2O + trdox <=> trdrd + L-Methionine S-oxide in the cytosol. L-methionine:oxidized-thioredoxin S-oxidoreductase (EC 1.8.4.13, 1.8.4.14), encoded by peg_630.
- S-Adenosyl-homocysteine + H2O <=> Adenine + S-Ribosylhomocysteine in the cytosol. S-Adenosyl-L-homocysteine homocysteinylribohydrolase (EC 3.2.2.9), encoded by peg_168.
- 5-Methylthioadenosine + H2O <=> Adenine + 5-Methylthio-D-ribose in the cytosol. Methylthioadenosine methylthioribohydrolase (EC 3.2.2.16, 3.2.2.9), encoded by peg_168.
- ATP + L-Methionine + H2O => PPi + S-Adenosyl-L-methionine + Phosphate in the cytosol. ATP:L-methione S-adenosyltransferase (EC 2.5.1.6), encoded by peg_790.